SRR9205553.asm1 (Gibbons-Lab/2021_microbiome_course_data): ATP-driven transport
Organism: an organism or community that the file does not name
10 reactions and 7 genes.
The model file names no subsystems; reactions are grouped by the subsystem or pathway that their identifiers have in BiGG, VMH, KEGG or MetaCyc, so a group may be only a fragment of its pathway.

- L-Arginine [extracellular space] + ATP [cytosol] + H2O [cytosol] -> ADP [cytosol] + L-Arginine [cytosol] + H+ [cytosol] + Phosphate [cytosol]. L-arginine transport via ABC system (EC 3.6.3.21), encoded by k141_1_37 or k141_32_22 or k141_45_79 or k141_59_288.
- L-Asparagine [extracellular space] + ATP [cytosol] + H2O [cytosol] -> ADP [cytosol] + L-Asparagine [cytosol] + H+ [cytosol] + Phosphate [cytosol]. L-asparagine transport via ABC system, encoded by k141_1_37 or k141_32_22 or k141_59_288.
- ATP [cytosol] + Glycine [extracellular space] + H2O [cytosol] -> ADP [cytosol] + Glycine [cytosol] + H+ [cytosol] + Phosphate [cytosol]. Glycine transport via ABC system, encoded by k141_1_37 or k141_32_22 or k141_59_288.
- ATP [cytosol] + H2O [cytosol] + L-Lysine [extracellular space] -> ADP [cytosol] + H+ [cytosol] + L-Lysine [cytosol] + Phosphate [cytosol]. L-lysine transport via ABC system (EC 3.6.3.21), encoded by k141_1_37 or k141_32_22 or k141_59_288.
- ATP [cytosol] + H2O [cytosol] + Sodium [extracellular space] -> ADP [cytosol] + H+ [cytosol] + Sodium [cytosol] + Phosphate [cytosol]. NAabc, encoded by k141_1_71 or k141_76_55.
- ATP [cytosol] + H2O [cytosol] + L-Phenylalanine [extracellular space] -> ADP [cytosol] + H+ [cytosol] + L-Phenylalanine [cytosol] + Phosphate [cytosol]. PHEabc, encoded by k141_1_37 or k141_32_22 or k141_59_288.
- ATP [cytosol] + H2O [cytosol] + L-Serine [extracellular space] -> ADP [cytosol] + H+ [cytosol] + Phosphate [cytosol] + L-Serine [cytosol]. L-serine transport via ABC system, encoded by k141_1_37 or k141_32_22 or k141_59_288.
- ATP [cytosol] + H2O [cytosol] + L-Threonine [extracellular space] -> ADP [cytosol] + H+ [cytosol] + Phosphate [cytosol] + L-Threonine [cytosol]. L-threonine transport via ABC system, encoded by k141_1_37 or k141_23_305 or k141_32_22 or k141_59_288.
- ATP [cytosol] + H2O [cytosol] + L-Tryptophan [extracellular space] -> ADP [cytosol] + H+ [cytosol] + Phosphate [cytosol] + L-Tryptophan [cytosol]. TRPabc, encoded by k141_1_37 or k141_32_22 or k141_59_288.
- ATP [cytosol] + H2O [cytosol] + L-Tyrosine [extracellular space] -> ADP [cytosol] + H+ [cytosol] + Phosphate [cytosol] + L-Tyrosine [cytosol]. TYRabc, encoded by k141_1_37 or k141_32_22 or k141_59_288.